One subsystem of 193567.3 (emmamglass/PATHGENN), a genome-scale metabolic model of Streptococcus pyogenes SSI-1: 13 reactions and 13 genes.
The model file names no subsystems; reactions are grouped by the subsystem or pathway that their identifiers have in BiGG, VMH, KEGG or MetaCyc, so a group may be only a fragment of its pathway.
Gene identifiers with a prefix, such as fbe:FF125_09250, appear to be sequence matches in KEGG and can belong to other species.

reaction | equation | compartment | EC | gene rule | PMID
chitobiose N-acetylglucosaminohydrolase | Chitobiose + H2O ⇌ 2 N-Acetyl-beta-D-glucosamine | cytosol | 3.2.1.52 | fbe:FF125_09250 or cprv:CYPRO_2013 or stv:V470_10735 | -
N-Acetyl-D-glucosamine-6-phosphate amidohydrolase | N-Acetyl-D-glucosamine 6-phosphate + H2O ⇌ Acetate + D-Glucosamine phosphate | cytosol | 3.5.1.25 | spg:SpyM3_1475 | -
Phosphoglucosamine Mutase | D-Glucosamine phosphate ⇌ D-Glucosamine1-phosphate | cytosol | 5.4.2.10 | sps:SPs1182 | -
Glucosamine-1-Phosphate N-Acetyltransferase | Acetyl-CoA + D-Glucosamine1-phosphate → CoA + H+ + N-Acetyl-D-glucosamine1-phosphate | cytosol | 2.3.1.157 | spg:SpyM3_0312 | -
Udp-N-Acetylglucosamine Diphosphorylase | N-Acetyl-D-glucosamine1-phosphate + UTP ⇌ PPi + UDP-N-acetylglucosamine | cytosol | 2.7.7.23 | spg:SpyM3_0312 | -
Phosphoenolpyruvate:Udp-N-Acetyl-D-Glucosamine 1-Carboxyvinyl-Transferase | UDP-N-acetylglucosamine + Phosphoenolpyruvate → UDP-N-acetylglucosamine enolpyruvate + Phosphate | cytosol | 2.5.1.7 | sps:SPs0827 or spg:SpyM3_0502 | -
UDP-N-acetylmuramate:NADP+ oxidoreductase | NADP + UDP-MurNAc ⇌ NADPH + H+ + UDP-N-acetylglucosamine enolpyruvate | cytosol | 1.1.1.158, 1.3.1.98 | spg:SpyM3_0763 | -
UDP-N-acetylmuramate:NADP+ oxidoreductase | UDP-MurNAc + NAD ⇌ NADH + H+ + UDP-N-acetylglucosamine enolpyruvate | cytosol | 1.1.1.158, 1.3.1.98 | spg:SpyM3_0763 | -
UDP-N-acetyl-D-glucosamine 2-epimerase | UDP-N-acetylglucosamine ⇌ UDP-N-acetyl-D-mannosamine | cytosol | 5.1.3.14 | - | -
D-Glucosamine-6-Phosphate Aminohydrolase (Ketol Isomerizing) | H2O + D-Glucosamine phosphate ⇌ NH3 + 6-O-phosphonato-beta-D-fructofuranose | cytosol | 3.5.99.6 | spg:SpyM3_1065 | -
Udp-4-Deoxy-4-Formamido-L-Arabinose:Undecaprenyl-Phosphate 4-Deoxy-4-Formamido-L-Arabinosyltransferase | UDP-L-Ara4FN + H+ + Undecaprenylphosphate ⇌ Undecaprenyl phosphate alpha-L-Ara4FN + UDP | cytosol | 2.4.2.-, 2.7.8.30 | acii:C4901_01075 | -
N-Acetyl-D-glucosamine 6-phosphate 2-epimerase | N-Acetyl-D-glucosamine 6-phosphate ⇌ N-Acetylmannosamine 6-phosphate | cytosol | 5.1.3.9 | spg:SpyM3_0179 | -
N-Acetylneuraminate pyruvate-lyase (N-acetyl-D-mannosamine-forming) | 5-acetamido-3,5-dideoxy-D-glycero-beta-D-galacto-non-2-ulopyranosonate ⇌ N-Acetyl-D-mannosamine + Pyruvate | cytosol | 4.1.3.3 | spg:SpyM3_0185 | -

Genes: sps:SPs1182, fbe:FF125_09250, cprv:CYPRO_2013, stv:V470_10735, spg:SpyM3_1475, acii:C4901_01075, spg:SpyM3_0179, sps:SPs0827, spg:SpyM3_0502, spg:SpyM3_1065, spg:SpyM3_0763, spg:SpyM3_0312, spg:SpyM3_0185

Subsystem: Amino sugar and nucleotide sugar metabolism